BiGGr 562_15191: Anaplerotic Reactions
Organism: Escherichia coli (genome 562.15191)
7 reactions and 10 genes.
The model file names no subsystems; reactions are grouped by the subsystem or pathway that their identifiers have in BiGG, VMH, KEGG or MetaCyc, so a group may be only a fragment of its pathway.

1. Isocitrate lyase, EC 4.1.3.1
   isocitrate(3-) => glyoxylate + succinate(2-)  (cytosol)
   Genes: GHDKKOLI_04359

2. malate synthase, EC 2.3.3.9
   acetyl-CoA(4-) + glyoxylate + H2O => coenzyme A(4-) + hydron + (S)-malate(2-)  (cytosol)
   Genes: GHDKKOLI_04358 or GHDKKOLI_03278

3. malic enzyme (NAD), EC 1.1.1.38, 1.1.1.39
   (S)-malate(2-) + NAD(1-) => CO2 + NADH(2-) + pyruvate  (cytosol)
   Genes: GHDKKOLI_01738

4. malic enzyme (NADP), EC 1.1.1.40
   (S)-malate(2-) + NADP(3-) => CO2 + NADPH(4-) + pyruvate  (cytosol)
   Genes: GHDKKOLI_02708

5. inorganic triphosphatase, EC 3.6.1.25
   H2O + triphosphate(4-) => hydron + phosphate + diphosphate(3-)  (cytosol)
   Genes: GHDKKOLI_02749 or GHDKKOLI_02962 or GHDKKOLI_03362

6. phosphoenolpyruvate carboxykinase, EC 4.1.1.49
   ATP(4-) + oxaloacetate(2-) => ADP(3-) + CO2 + phosphonatoenolpyruvate  (cytosol)
   Genes: GHDKKOLI_03711

7. phosphoenolpyruvate carboxylase, EC 4.1.1.31
   CO2 + H2O + phosphonatoenolpyruvate => hydron + oxaloacetate(2-) + phosphate  (cytosol)
   Genes: GHDKKOLI_04300